Lactobacillus taiwanensis strain 601a (Tjmoutinho/Lactobacillus): Pentose and glucuronate interconversions
Organism: Lactobacillus taiwanensis
7 reactions and 7 genes.
The model file names no subsystems; reactions are grouped by the subsystem or pathway that their identifiers have in BiGG, VMH, KEGG or MetaCyc, so a group may be only a fragment of its pathway.

1. D-xylose aldose-ketose-isomerase, EC 5.3.1.5
   Xylose <=> D-Lyxulose  (cytosol)
   Genes: 508451_._10_._peg_._1188

2. UTP:alpha-D-glucose-1-phosphate uridylyltransferase, EC 2.7.7.9
   UTP + Glucose-1-phosphate <=> PPi + UDP-glucose  (cytosol)
   Genes: 508451_._10_._peg_._22

3. rxn05122, EC 3.2.1.67
   H2O + Digalacturonate <=> 2 D-Galacturonate  (cytosol)
   Genes: 508451_._10_._peg_._865

4. L-ribulose-5-phosphate 3-epimerase, EC 5.-.-.-, 5.1.3.1, 5.1.3.22
   L-ribulose-5-phosphate <=> L-Xylulose 5-phosphate  (cytosol)
   Genes: 508451_._10_._peg_._1318

5. L-Arabitol:NADP+ 1-oxidoreductase, EC 1.1.1.21
   NADP + L-Lyxitol <=> NADPH + H+ + L-Arabinose  (cytosol)
   Genes: 508451_._10_._peg_._267

6. L-Arabinose aldose-ketose-isomerase, EC 5.3.1.4
   L-Arabinose <=> L-Ribulose  (cytosol)
   Genes: 508451_._10_._peg_._1194

7. L-xylulose 1-phosphate glycolaldehyde-lyase (glycerone-phosphate-forming), EC 4.1.2.19
   L-Xylulose 1-phosphate <=> Glycerone-phosphate + Glycolaldehyde  (cytosol)
   Genes: 508451_._10_._peg_._37

Genes: 508451_._10_._peg_._1194, 508451_._10_._peg_._1188, 508451_._10_._peg_._22, 508451_._10_._peg_._865, 508451_._10_._peg_._1318, 508451_._10_._peg_._267, 508451_._10_._peg_._37